Citrate cycle (TCA cycle) in Neisseria meningitidis serogroup B (strain M04-240196)
Subsystem of Path2Models BMID000000142741, a genome-scale metabolic model of Neisseria meningitidis serogroup B (strain M04-240196). It holds 24 reactions and 22 genes.
The model assigns no subsystems; reactions are grouped by the KEGG pathway of their KEGG reaction, so a group may be only a fragment of its pathway. Arrows are two-way because the pipeline did not curate directions.

1. oxalosuccinate carboxy-lyase (2-oxoglutarate-forming), EC 1.1.1.41, 1.1.1.42, 4.1.1.-
   H(+) + oxalatosuccinate(3-) <-> CO(2) + 2-oxoglutarate  (intracellular)
   Genes: NMBM04240196_1240

2. R00621, EC 1.2.4.2
   2 H(+) + 2-oxoglutarate + Thiamine diphosphate <-> CO(2) + 3-Carboxy-1-hydroxypropyl-ThPP  (intracellular)
   Genes: NMBM04240196_1207 or NMBM04240196_0863 or NMBM04240196_1205 or NMBM04240196_1206 or NMBM04240196_1214

3. R03316, EC 1.2.4.2
   [Dihydrolipoyllysine-residue succinyltransferase] S-succinyldihydrolipoyllysine + Thiamine diphosphate <-> 3-Carboxy-1-hydroxypropyl-ThPP + Enzyme N6-(lipoyl)lysine  (intracellular)
   Genes: NMBM04240196_1207 or NMBM04240196_0863 or NMBM04240196_1205 or NMBM04240196_1206 or NMBM04240196_1214

4. R03270, EC 1.2.4.1
   H(+) + [Dihydrolipoyllysine-residue acetyltransferase] S-acetyldihydrolipoyllysine + Thiamine diphosphate <-> 2-Hydroxyethyl-ThPP + Enzyme N6-(lipoyl)lysine  (intracellular)
   Genes: NMBM04240196_0865 or NMBM04240196_0863 or NMBM04240196_0864 or NMBM04240196_1205 or NMBM04240196_1214

5. pyruvate:thiamin diphosphate acetaldehydetransferase (decarboxylating), EC 1.2.4.1, 2.2.1.6, 4.1.1.1
   H(+) + H(+) + pyruvate + Thiamine diphosphate <-> CO(2) + 2-Hydroxyethyl-ThPP  (intracellular)
   Genes: NMBM04240196_0865 or NMBM04240196_0652 or NMBM04240196_0653 or NMBM04240196_0863 or NMBM04240196_0864 or NMBM04240196_1205 or NMBM04240196_1214

6. pyruvate:ferredoxin 2-oxidoreductase (CoA-acetylating), EC 1.2.7.-, 1.2.7.1
   H(+) + CO(2) + reduced ferredoxin + acetyl-CoA(4-) <-> CoA + oxidized ferredoxin + pyruvate  (intracellular)
   Genes: NMBM04240196_0863 or NMBM04240196_0864 or NMBM04240196_0865 or NMBM04240196_1205 or NMBM04240196_1214

7. 2-oxoglutarate:ferredoxin oxidoreductase (decarboxylating), EC 1.2.7.3
   2 H(+) + CO(2) + 2 reduced ferredoxin + succinyl-CoA(5-) <-> CoA + 2 oxidized ferredoxin + 2-oxoglutarate  (intracellular)
   Genes: NMBM04240196_0863 or NMBM04240196_1205 or NMBM04240196_1206 or NMBM04240196_1207 or NMBM04240196_1214

8. Isocitrate:NAD+ oxidoreductase (decarboxylating), EC 1.1.1.286, 1.1.1.41
   NAD(+) + isocitrate(3-) <-> NADH(2-) + CO(2) + 2-oxoglutarate  (intracellular)
   Genes: NMBM04240196_1240

9. ATP:oxaloacetate carboxy-lyase (transphosphorylating;phosphoenolpyruvate-forming), EC 4.1.1.49
   CO(2) + ADP + phosphoenolpyruvate <-> ATP + oxaloacetate  (intracellular)
   Genes: NMBM04240196_2003

10. acetyl-CoA:oxaloacetate C-acetyltransferase (thioester-hydrolysing), EC 2.3.3.1, 2.3.3.3, 4.1.3.7
   H2O + acetyl-CoA(4-) + oxaloacetate <-> H(+) + CoA + citrate  (intracellular)
   Genes: NMBM04240196_1208

11. citrate hydro-lyase (cis-aconitate-forming), EC 4.2.1.3, 4.2.1.4
   H2O + cis-aconitate(3-) <-> citrate  (intracellular)
   Genes: NMBM04240196_0440 or NMBM04240196_0657

12. acetyl-CoA:oxaloacetate C-acetyltransferase [(pro-S)-carboxymethyl-forming, ADP-phosphorylating], EC 2.3.3.8, 4.1.3.6
   CoA + citrate + ATP <-> acetyl-CoA(4-) + oxaloacetate + ADP + phosphate  (intracellular)
   Genes: NMBM04240196_1208

13. acetyl-CoA:enzyme N6-(dihydrolipoyl)lysine S-acetyltransferase, EC 2.3.1.12
   dihydrolipoylprotein + acetyl-CoA(4-) <-> CoA + [Dihydrolipoyllysine-residue acetyltransferase] S-acetyldihydrolipoyllysine  (intracellular)
   Genes: NMBM04240196_0864 or NMBM04240196_0863 or NMBM04240196_0865 or NMBM04240196_1205 or NMBM04240196_1214

14. GTP:oxaloacetate carboxy-lyase (adding GTP;phosphoenolpyruvate-forming), EC 4.1.1.32
   H(+) + oxaloacetate + GTP <-> CO(2) + GDP(2-) + phosphoenolpyruvate  (intracellular)
   Genes: NMBM04240196_2003

15. ITP:oxaloacetate carboxy-lyase (adding ITP; phosphoenolpyruvate-forming), EC 4.1.1.32, 4.1.1.49
   H(+) + CO(2) + phosphoenolpyruvate + IDP <-> ITP(3-) + oxaloacetate  (intracellular)
   Genes: NMBM04240196_2003

16. Succinate:CoA ligase (IDP-forming), EC 6.2.1.4
   H(+) + phosphate + IDP + succinyl-CoA(5-) <-> CoA + succinate(2-) + ITP(3-)  (intracellular)
   Genes: NMBM04240196_1202 or NMBM04240196_1203

17. Succinate:CoA ligase (ADP-forming), EC 6.2.1.4, 6.2.1.5
   ADP + phosphate + succinyl-CoA(5-) <-> CoA + succinate(2-) + ATP  (intracellular)
   Genes: NMBM04240196_1202 or NMBM04240196_1203

18. Succinate:CoA ligase (GDP-forming), EC 6.2.1.4
   H(+) + CoA + succinate(2-) + GTP <-> GDP(2-) + phosphate + succinyl-CoA(5-)  (intracellular)
   Genes: NMBM04240196_1202 or NMBM04240196_1203

19. succinyl-CoA:enzyme N6-(dihydrolipoyl)lysine S-succinyltransferase, EC 2.3.1.61
   dihydrolipoylprotein + succinyl-CoA(5-) <-> CoA + [Dihydrolipoyllysine-residue succinyltransferase] S-succinyldihydrolipoyllysine  (intracellular)
   Genes: NMBM04240196_1206 or NMBM04240196_0863 or NMBM04240196_1205 or NMBM04240196_1207 or NMBM04240196_1214

20. Succinate:ubiquinone oxidoreductase, EC 1.3.5.1
   succinate(2-) + Ubiquinone <-> Ubiquinol + fumarate(2-)  (intracellular)
   Genes: NMBM04240196_1210 or NMBM04240196_1211 or NMBM04240196_1212 or NMBM04240196_1213

21. (S)-malate hydro-lyase (fumarate-forming), EC 4.2.1.2
   H2O + fumarate(2-) <-> (S)-malate  (intracellular)
   Genes: NMBM04240196_0612 or NMBM04240196_0758

22. enzyme N6-(dihydrolipoyl)lysine:NAD+ oxidoreductase, EC 1.8.1.4
   H(+) + NADH(2-) + Enzyme N6-(lipoyl)lysine <-> dihydrolipoylprotein + NAD(+)  (intracellular)
   Genes: NMBM04240196_0863 or NMBM04240196_1205 or NMBM04240196_1214 or NMBM04240196_1206 or NMBM04240196_1207 or NMBM04240196_0864 or NMBM04240196_0865

23. Isocitrate:NADP+ oxidoreductase, EC 1.1.1.42
   H(+) + oxalatosuccinate(3-) + NADPH <-> NADP(+) + isocitrate(3-)  (intracellular)
   Genes: NMBM04240196_1240

24. isocitrate hydro-lyase (cis-aconitate-forming), EC 4.2.1.3
   H2O + cis-aconitate(3-) <-> isocitrate(3-)  (intracellular)
   Genes: NMBM04240196_0440 or NMBM04240196_0657

Genes: NMBM04240196_0865, NMBM04240196_0652, NMBM04240196_0653, NMBM04240196_0863, NMBM04240196_0864, NMBM04240196_1205, NMBM04240196_1214, NMBM04240196_1206, NMBM04240196_1207, NMBM04240196_1202, NMBM04240196_1203, NMBM04240196_1240, NMBM04240196_0612, NMBM04240196_0758, NMBM04240196_0440, NMBM04240196_0657, NMBM04240196_1208, NMBM04240196_2003, NMBM04240196_1210, NMBM04240196_1211, NMBM04240196_1212, NMBM04240196_1213